Cardiolipin Biosynthesis CL(i-15:0/16:0/i-21:0/i-24:0) (SMP0316075)

Organism: Mus musculus
Category: Metabolite Pathway / Metabolic

Description:
Cardiolipin (CL) is an important component of the inner mitochondrial membrane where it constitutes about 20% of the total lipid composition. It is essential for the optimal function of numerous enzymes that are involved in mitochondrial energy metabolism (Wikipedia). Cardiolipin biosynthesis occurs mainly in the mitochondria, but there also exists an alternative synthesis route for CDP-diacylglycerol that takes place in the endoplasmic reticulum. This second route may supplement this pathway. All membrane-localized enzymes are coloured dark green in the image. First, dihydroxyacetone phosphate (or glycerone phosphate) from glycolysis is used by the cytosolic enzyme glycerol-3-phosphate dehydrogenase [NAD(+)] to synthesize sn-glycerol 3-phosphate. Second, the mitochondrial outer membrane enzyme glycerol-3-phosphate acyltransferase esterifies an acyl-group to the sn-1 position of sn-glycerol 3-phosphate to form 1-acyl-sn-glycerol 3-phosphate (lysophosphatidic acid or LPA). Third, the enzyme 1-acyl-sn-glycerol-3-phosphate acyltransferase converts LPA into phosphatidic acid (PA or 1,2-diacyl-sn-glycerol 3-phosphate) by esterifying an acyl-group to the sn-2 position of the glycerol backbone. PA is then transferred to the inner mitochondrial membrane to continue cardiolipin synthesis. Fourth, magnesium-dependent phosphatidate cytidylyltransferase catalyzes the conversion of PA into CDP-diacylglycerol. Fifth, CDP-diacylglycerol--glycerol-3-phosphate 3-phosphatidyltransferase synthesizes phosphatidylglycerophosphate (PGP). Sixth, phosphatidylglycerophosphatase and protein-tyrosine phosphatase dephosphorylates PGP to form phosphatidylglycerol (PG). Last, cardiolipin synthase catalyzes the synthesis of cardiolipin by transferring a phosphatidyl group from a second CDP-diacylglycerol to PG. It requires a divalent metal cation cofactor.

References:
PMID 3027100, PMID 3755721, PMID 3015943, PMID 1721057, PMID 16682971, PMID 16141072